Cardiolipin Biosynthesis CL(20:5(5Z,8Z,11Z,14Z,17Z)/20:4(5Z,8Z,11Z,14Z)/18:4(6Z,9Z,12Z,15Z)/20:2(11Z,14Z)) (SMP0250741)

Organism: Homo sapiens
Category: Metabolite Pathway / Metabolic

Summary:
Cardiolipin (CL) is an important component of the inner mitochondrial membrane where it constitutes about 20% of the total lipid composition. It is essential for the optimal function of numerous enzymes that are involved in mitochondrial energy metabolism (Wikipedia). Cardiolipin biosynthesis occurs mainly in the mitochondria, but there also exists an alternative synthesis route for CDP-diacylglycerol that takes place in the endoplasmic reticulum. This second route may supplement this pathway. All membrane-localized enzymes are coloured dark green in the image. First, dihydroxyacetone phosphate (or glycerone phosphate) from glycolysis is used by the cytosolic enzyme glycerol-3-phosphate dehydrogenase [NAD(+)] to synthesize sn-glycerol 3-phosphate. Second, the mitochondrial outer membrane enzyme glycerol-3-phosphate acyltransferase esterifies an acyl-group to the sn-1 position of sn-glycerol 3-phosphate to form 1-acyl-sn-glycerol 3-phosphate (lysophosphatidic acid or LPA). Third, the enzyme 1-acyl-sn-glycerol-3-phosphate acyltransferase converts LPA into phosphatidic acid (PA or 1,2-diacyl-sn-glycerol 3-phosphate) by esterifying an acyl-group to the sn-2 position of the glycerol backbone. PA is then transferred to the inner mitochondrial membrane to continue cardiolipin synthesis. Fourth, magnesium-dependent phosphatidate cytidylyltransferase catalyzes the conversion of PA into CDP-diacylglycerol. Fifth, CDP-diacylglycerol--glycerol-3-phosphate 3-phosphatidyltransferase synthesizes phosphatidylglycerophosphate (PGP). Sixth, phosphatidylglycerophosphatase and protein-tyrosine phosphatase dephosphorylates PGP to form phosphatidylglycerol (PG). Last, cardiolipin synthase catalyzes the synthesis of cardiolipin by transferring a phosphatidyl group from a second CDP-diacylglycerol to PG. It requires a divalent metal cation cofactor.

Reactions among these elements:
1. Dihydroxyacetone phosphate + NADH => Glycerol 3-phosphate + NAD; catalyst: Glycerol-3-phosphate dehydrogenase [NAD(+)], cytoplasmic (GPD1)
2. Eicosapentaenoyl-CoA + Glycerol 3-phosphate => Coenzyme A + LysoPA(20:5(5Z,8Z,11Z,14Z,17Z)/0:0); catalyst: Glycerol-3-phosphate acyltransferase (GPAM)

Proteins:
Glycerol-3-phosphate dehydrogenase [NAD(+)], cytoplasmic (GPD1, P21695); 1-Acyl-sn-glycerol-3-phosphate acyltransferase epsilon (AGPAT5, Q9NUQ2); Phosphatidate cytidylyltransferase 2 (CDS2, O95674); CDP-diacylglycerol--glycerol-3-phosphate 3-phosphatidyltransferase, mitochondrial (PGS1, Q32NB8); Phosphatidylglycerophosphatase and protein-tyrosine phosphatase 1 (PTPMT1, Q8WUK0); Cardiolipin synthase (CRLS1, Q9UJA2); Glycerol-3-phosphate acyltransferase

Genes in the diagram:
GPAM

Metabolites:
Arachidonyl-CoA; Coenzyme A; Cytidine monophosphate; Cytidine triphosphate; Dihydroxyacetone phosphate; Eicosapentaenoyl-CoA; Glycerol 3-phosphate; Hydrogen Ion; LysoPA(20:5(5Z,8Z,11Z,14Z,17Z)/0:0); NAD; NADH; PA(20:5(5Z,8Z,11Z,14Z,17Z)/20:4(5Z,8Z,11Z,14Z)); PG(16:0/16:0); Phosphate; Pyrophosphate; Water

References:
PMID 16678169, PMID 21173190, PMID 22409430, PMID 16460752, PMID 24549054, PMID 7772607, PMID 14702039, PMID 17974005